Pathway: Sphingolipid metabolism - Burkholderiales bacterium GJ-E10
KEGG pathway bbag00600
Organism: Burkholderiales bacterium GJ-E10 (Prokaryotes > Bacteria > Betaproteobacteria > unclassified Burkholderiales)
The steps and any description are KEGG's general ones. This genome's genes are matched to them by orthology.
Only part of this genome's gene assignments is listed here.
Class: Metabolism > Lipid metabolism

Reactions:
- N-Acylsphingosine => Glucosylceramide. UDP-glucose + N-Acylsphingosine <=> UDP + Glucosylceramide (R01497, EC 2.4.1.80). Catalysed by ceramide glucosyltransferase: E1O_05360.
